Sulfur metabolism in an organism or community that the file does not name
Subsystem of Mpul_smetana (saranicolesousa/S4WC), a genome-scale metabolic model of an organism or community that the file does not name. It holds 3 reactions and 3 genes.
The model file names no subsystems; reactions are grouped by the subsystem or pathway that their identifiers have in BiGG, VMH, KEGG or MetaCyc, so a group may be only a fragment of its pathway.

1. adenosine 3'.5'-bisphosphate.sulfite:oxidized-thioredoxin oxidoreductase (3'-phosphoadenosine-5'-phosphosulfate -forming) (1.8.4.8) (UF00814_C)
   3'-phosphonato-5'-adenylyl sulfate(4-) + reduced thioredoxin -> adenosine 3',5'-bismonophosphate(4-) + sulfite + oxidized thioredoxin + 2 H+  (cytosol)
   Genes: QBM87013.1

2. hydrogen-sulfide:NADP+ oxidoreductase (1.8.1.2) (UF00809_C)
   5 H+ + 3 NADPH(4-) + sulfite -> 3 H2O + hydrogen sulfide + 3 NADP(3-)  (cytosol)
   Genes: QBM89340.1

3. 3'-phospho-5'-adenylyl sulfate 3'-phosphohydrolase (3.1.3.7) (UF01666_C)
   H2O + 3'-phosphonato-5'-adenylyl sulfate(4-) -> 5'-adenylyl sulfate(2-) + phosphate  (cytosol)
   Genes: QBM89062.1

Genes: QBM89340.1, QBM87013.1, QBM89062.1